blankName (saracardoso/Metabolic_Models): Beta oxidation of unsaturated fatty acids (n-9) (peroxisomal)
Organism: Homo sapiens
38 reactions and 9 genes.

- hexacosenoyl-CoA + O2 -> H2O2 + trans,cis-2,17-hexacosadienoyl-CoA in the peroxisome. MAR03326 (EC 1.3.3.6), encoded by ACOX3 or ACOX1.
- H2O + trans,cis-2,17-hexacosadienoyl-CoA -> 3(S)-hydroxy-hexacosenoyl-CoA in the peroxisome. MAR03327 (EC 4.2.1.17), encoded by HADHA and EHHADH and ECI1 and ECI2.
- 3(S)-hydroxy-hexacosenoyl-CoA + NAD+ -> 3-oxo-hexacosenoyl-CoA + H+ + NADH in the peroxisome. MAR03328 (EC 1.1.1.35, 1.1.1.211), encoded by ACAA1 and EHHADH and HSD17B4.
- 3-oxo-hexacosenoyl-CoA + CoA -> (15Z)-tetracosenoyl-CoA + acetyl-CoA in the peroxisome. MAR03329 (EC 2.3.1.16), encoded by ACAA1 and MYO5B.
- (15Z)-tetracosenoyl-CoA + O2 -> H2O2 + trans,cis-2,15-tetracosadienoyl-CoA in the peroxisome. MAR03330 (EC 1.3.3.6), encoded by ACOX3 or ACOX1.
- H2O + trans,cis-2,15-tetracosadienoyl-CoA -> 3(S)-hydroxy-cis-15-tetracosaenoyl-CoA in the peroxisome. MAR03331 (EC 4.2.1.17), encoded by HADHA and EHHADH and ECI1 and ECI2.
- 3(S)-hydroxy-cis-15-tetracosaenoyl-CoA + NAD+ -> 3-oxo-cis-15-tetracosaenoyl-CoA + H+ + NADH in the peroxisome. MAR03332 (EC 1.1.1.35, 1.1.1.211), encoded by ACAA1 and EHHADH and HSD17B4.
- 3-oxo-cis-15-tetracosaenoyl-CoA + CoA -> (13Z)-docosenoyl-CoA + acetyl-CoA in the peroxisome. MAR03333 (EC 2.3.1.16), encoded by ACAA1 and MYO5B.
- (13Z)-docosenoyl-CoA + O2 -> H2O2 + trans,cis-2,13-docosadienoyl-CoA in the peroxisome. MAR03334 (EC 1.3.3.6), encoded by ACOX3 or ACOX1.
- H2O + trans,cis-2,13-docosadienoyl-CoA -> 3(S)-hydroxy-13-cis-docosenoyl-CoA in the peroxisome. MAR03335 (EC 4.2.1.17), encoded by HADHA and EHHADH and ECI1 and ECI2.
- 3(S)-hydroxy-13-cis-docosenoyl-CoA + NAD+ -> 3-oxo-13cis-docosenoyl-CoA + H+ + NADH in the peroxisome. MAR03336 (EC 1.1.1.35, 1.1.1.211), encoded by ACAA1 and EHHADH and HSD17B4.
- 3-oxo-13cis-docosenoyl-CoA + CoA -> (11Z)-eicosenoyl-CoA + acetyl-CoA in the peroxisome. MAR03337 (EC 2.3.1.16), encoded by ACAA1 and MYO5B.
- (11Z)-eicosenoyl-CoA + O2 -> H2O2 + trans,cis-2,11-eicosadienoyl-CoA in the peroxisome. MAR03338 (EC 1.3.3.6), encoded by ACOX3 or ACOX1.
- H2O + trans,cis-2,11-eicosadienoyl-CoA -> 3(S)-hydroxy-11-cis-eicosenoyl-CoA in the peroxisome. MAR03339 (EC 4.2.1.17), encoded by HADHA and EHHADH and ECI1 and ECI2.
- 3(S)-hydroxy-11-cis-eicosenoyl-CoA + NAD+ -> 3-oxo-11-cis-eicosenoyl-CoA + H+ + NADH in the peroxisome. MAR03340 (EC 1.1.1.35, 1.1.1.211), encoded by ACAA1 and EHHADH and HSD17B4.
- 3-oxo-11-cis-eicosenoyl-CoA + CoA -> acetyl-CoA + oleoyl-CoA in the peroxisome. MAR03341 (EC 2.3.1.16), encoded by ACAA1 and MYO5B.
- O2 + oleoyl-CoA -> H2O2 + trans,cis-octadeca-2,9-dienoyl-CoA in the peroxisome. MAR03342 (EC 1.3.3.6), encoded by ACOX3 or ACOX1.
- H2O + trans,cis-octadeca-2,9-dienoyl-CoA -> (S)-3-hydroxyoleyleoyl-CoA in the peroxisome. MAR03343 (EC 4.2.1.17), encoded by HADHA and EHHADH and ECI1 and ECI2.
- (S)-3-hydroxyoleyleoyl-CoA + NAD+ -> 3-oxooleoyl-CoA + H+ + NADH in the peroxisome. MAR03344 (EC 1.1.1.35, 1.1.1.211), encoded by ACAA1 and EHHADH and HSD17B4.
- 3-oxooleoyl-CoA + CoA -> 7-hexadecenoyl-CoA + acetyl-CoA in the peroxisome. MAR03345 (EC 2.3.1.16), encoded by ACAA1 and MYO5B.
- 7-hexadecenoyl-CoA + O2 -> H2O2 + trans,cis-hexadeca-2,7-dienoyl-CoA in the peroxisome. MAR03346 (EC 1.3.3.6), encoded by ACOX3 or ACOX1. PMID 1047780, 8973539, 11135616.
- H2O + trans,cis-hexadeca-2,7-dienoyl-CoA -> (S)-3-hydroxy-7-hexadecenoyl-CoA in the peroxisome. MAR03347 (EC 4.2.1.17), encoded by HADHA and EHHADH and ECI1 and ECI2. PMID 9920399, 10407780, 9568246, 7923814.
- (S)-3-hydroxy-7-hexadecenoyl-CoA + NAD+ -> 3-oxo-7-hexadecenoyl-CoA + H+ + NADH in the peroxisome. MAR03348 (EC 1.1.1.35, 1.1.1.211), encoded by ACAA1 and EHHADH and HSD17B4. PMID 7923814, 8319713, 11427448, 9920399.
- 3-oxo-7-hexadecenoyl-CoA + CoA -> 5-tetradecenoyl-CoA + acetyl-CoA in the peroxisome. MAR03349 (EC 2.3.1.16), encoded by ACAA1 and MYO5B. PMID 7923814, 9920399, 9568246.
- 5-tetradecenoyl-CoA + O2 -> H2O2 + trans,cis-myristo-2,5-dienoyl-CoA in the peroxisome. MAR03350 (EC 1.3.3.6), encoded by ACOX3 or ACOX1. PMID 1047780, 8973539, 11135616.
- H2O + trans,cis-myristo-2,5-dienoyl-CoA -> cis-(3S)-hydroxytetradec-5-enoyl-CoA in the peroxisome. MAR03351 (EC 4.2.1.17), encoded by HADHA and EHHADH and ECI1 and ECI2. PMID 9568246, 7923814, 9920399, 10407780.
- cis-(3S)-hydroxytetradec-5-enoyl-CoA + NAD+ -> 3-oxomyrist-5-enoyl-CoA + H+ + NADH in the peroxisome. MAR03352 (EC 1.1.1.35, 1.1.1.211), encoded by ACAA1 and EHHADH and HSD17B4. PMID 8319713, 11427448, 9920399, 7923814.
- 3-oxomyrist-5-enoyl-CoA + CoA -> (3Z)-dodecenoyl-CoA + acetyl-CoA in the peroxisome. MAR03353 (EC 2.3.1.16), encoded by ACAA1 and MYO5B. PMID 9920399, 9568246, 7923814.
- (2E)-dodecenoyl-CoA <-> (3Z)-dodecenoyl-CoA in the peroxisome. MAR03355 (EC 5.3.3.8), encoded by HADHA and EHHADH and ECI1 and ECI2. PMID 8486162.
- O2 + palmitoleoyl-CoA -> H2O2 + trans,cis-hexadeca-2,9-dienoyl-CoA in the peroxisome. MAR03364 (EC 1.3.3.6), encoded by ACOX3 or ACOX1. PMID 1047780, 8973539, 11135616.
- H2O + trans,cis-hexadeca-2,9-dienoyl-CoA -> (S)-3-hydroxypalmitoleoyl-CoA in the peroxisome. MAR03365 (EC 4.2.1.17), encoded by HADHA and EHHADH and ECI1 and ECI2. PMID 9920399, 10407780, 9568246, 7923814.
- (S)-3-hydroxypalmitoleoyl-CoA + NAD+ -> 3-oxopalmitoleoyl-CoA + H+ + NADH in the peroxisome. MAR03367 (EC 1.1.1.35, 1.1.1.211), encoded by ACAA1 and EHHADH and HSD17B4. PMID 7923814, 8319713, 11427448, 9920399.
- 3-oxopalmitoleoyl-CoA + CoA -> (7Z)-tetradecenoyl-CoA + acetyl-CoA in the peroxisome. MAR03368 (EC 2.3.1.16), encoded by ACAA1 and MYO5B. PMID 7923814, 9920399, 9568246.
- (7Z)-tetradecenoyl-CoA + O2 -> H2O2 + trans,cis-myristo-2,7-dienoyl-CoA in the peroxisome. MAR03369 (EC 1.3.3.6), encoded by ACOX3 or ACOX1. PMID 1047780, 8973539, 11135616.
- H2O + trans,cis-myristo-2,7-dienoyl-CoA -> cis-(3S)-hydroxytetradec-7-enoyl-CoA in the peroxisome. MAR03370 (EC 4.2.1.17), encoded by HADHA and EHHADH and ECI1 and ECI2. PMID 9568246, 7923814, 9920399, 10407780.
- cis-(3S)-hydroxytetradec-7-enoyl-CoA + NAD+ -> 3-oxomyrist-7-enoyl-CoA + H+ + NADH in the peroxisome. MAR03372 (EC 1.1.1.35, 1.1.1.211), encoded by ACAA1 and EHHADH and HSD17B4. PMID 8319713, 11427448, 9920399, 7923814.
- 3-oxomyrist-7-enoyl-CoA + CoA -> (5Z)-dodecenoyl-CoA + acetyl-CoA in the peroxisome. MAR03373 (EC 2.3.1.16), encoded by ACAA1 and MYO5B. PMID 9920399, 9568246, 7923814.
- (2E)-dodecenoyl-CoA <-> (5Z)-dodecenoyl-CoA in the peroxisome. MAR03375 (EC 5.3.3.8), encoded by HADHA and EHHADH and ECI1 and ECI2.

Genes: ACOX3, ACOX1, HADHA, EHHADH, ECI1, ECI2, ACAA1, HSD17B4, MYO5B